# Sulfur cycle - Intestinibacter bartlettii
KEGG pathway ibr01320
Organism: Intestinibacter bartlettii (Prokaryotes > Bacteria > Clostridia > Intestinibacter)
Derived from the reference map by orthology, which does not show that the pathway is active here.
Only part of this genome's gene assignments is listed here.
Class: Pathway map

Sulfur is one of the six most common chemical elements CHNOPS that constitute living organisms. This map shows a biogeochemical cycle of sulfur compounds and how different microorganisms are responsible for chemical transformations under different environments including atmospheric, hydrospheric and lithospheric environments. Details of chemical reactions and responsible enzymes are shown in map00920 for Sulfur metabolism. Here chemical transformations are represented by KEGG modules, including sulfur reduction from elemental sulfur to hydrogen sulfide by sulfur-reducing bacteria and archaea, sulfide oxidation from hydrogen sulfide to elemental sulfur by sulfur-oxidizing phototrophs, sulfur oxidataion from thiosulfate to sulfate by sulfur-oxidizing chemotrophs, dissimilatory sulfate reduction by sulfate-reducing bacteria and archaea, and assimilatory sulfate reduction by both prokaryotes and eukaryotes excluding animals.

Reactions
  Hydrogen sulfide => L-Cysteine. O-Acetyl-L-serine + Hydrogen sulfide <=> L-Cysteine + Acetate (R00897, EC 2.5.1.47). Catalysed by cysteine synthase: cysK (NQ514_02840), cysK (NQ514_07340).
  Links Hydrogen sulfide and Sulfur. Hydrogen sulfide + NAD+ <=> Sulfur + NADH + H+ (R10419, EC 1.8.1.18). Catalysed by CoA-dependent NAD(P)H sulfur oxidoreductase: NQ514_04335.
  Links Hydrogen sulfide and Sulfur. Hydrogen sulfide + NADP+ <=> Sulfur + NADPH + H+ (R10438, EC 1.8.1.18). Catalysed by CoA-dependent NAD(P)H sulfur oxidoreductase: NQ514_04335.

Modules complete in this genome
  Cysteine biosynthesis, serine => cysteine (M00021)
  Sulfur reduction, sulfur => sulfide (M00986)
